One subsystem of Lactobacillus salivarius strain L28 (Tjmoutinho/Lactobacillus), a genome-scale metabolic model of Ligilactobacillus salivarius: 7 reactions and 8 genes.
The model file names no subsystems; reactions are grouped by the subsystem or pathway that their identifiers have in BiGG, VMH, KEGG or MetaCyc, so a group may be only a fragment of its pathway.

reaction | equation | compartment | EC | gene rule | PMID
dTTP:alpha-D-glucose-1-phosphate thymidylyltransferase | Glucose-1-phosphate + TTP <=> PPi + dTDPglucose | cytosol | 2.7.7.24 | 1624__SBML_DOTRSBML_DOT__peg_._984 | -
dTDPglucose 4,6-hydro-lyase | dTDPglucose => H2O + dTDP-4-oxo-6-deoxy-D-glucose | cytosol | 4.2.1.46 | 1624__SBML_DOTRSBML_DOT__peg_._982 | -
dTDP-4-dehydro-6-deoxy-D-glucose 3,5-epimerase | dTDP-4-oxo-6-deoxy-D-glucose <=> dTDP-4-oxo-L-rhamnose | cytosol | 5.1.3.13 | 1624__SBML_DOTRSBML_DOT__peg_._983 | -
dTDP-6-deoxy-L-mannose:NADP+ 4-oxidoreductase | NADP + dTDP-rhamnose <=> NADPH + H+ + dTDP-4-oxo-L-rhamnose | cytosol | 1.1.1.133 | 1624__SBML_DOTRSBML_DOT__peg_._981 or 1624__SBML_DOTRSBML_DOT__peg_._981 | -
1D-myo-Inositol 3-phosphate phosphohydrolase | H2O + Inositol 3-phosphate => Phosphate + L-Inositol | cytosol | 3.1.3.25 | 1624__SBML_DOTRSBML_DOT__peg_._1255 | -
ATP:streptomycin 6-phosphotransferase | ATP + Streptomycin <=> ADP + Streptomycin 6-phosphate | cytosol | 2.7.1.72 | 1624__SBML_DOTRSBML_DOT__peg_._1751 or 1624__SBML_DOTRSBML_DOT__peg_._61 | -
ATP:D-glucose 6-phosphotransferase | ATP + D-Glucose <=> ADP + H+ + D-glucose-6-phosphate | cytosol | 2.7.1.1, 2.7.1.2 | 1624__SBML_DOTRSBML_DOT__peg_._181 | -

Subsystem: Streptomycin biosynthesis